L-tyrosine degradation IV (to 4-methylphenol) in an organism or community that the file does not name
Subsystem of filtered-Reactions.tbl (DriesClose/Validation-PaRMMoSaHN), a genome-scale metabolic model of an organism or community that the file does not name. It holds 3 reactions and 4 genes.

- 2-Oxoglutarate + L-Tryptophan <-> L-Glutamate + Indolepyruvate in the cytosol. L-Tryptophan:2-oxoglutarate aminotransferase (EC 2.6.1.1, 2.6.1.57, 2.6.1.27), encoded by EGBHEG_09735 or EGBHEG_10665. KEGG R00684; MetaNetX MNXR104947.
- 2-Oxoglutarate + 5-Hydroxy-L-tryptophan <-> L-Glutamate + 5-Hydroxyindolepyruvate in the cytosol. 5-Hydroxy-L-tryptophan:2-oxoglutarate aminotransferase (EC 2.6.1.1, 2.6.1.57, 2.6.1.27), encoded by EGBHEG_09735 or EGBHEG_10665. MetaNetX MNXR107675.
- H+ + 4-Hydroxyphenylacetate -> CO2 + p-Cresol in the cytosol. 4-hydroxyphenylacetate carboxy-lyase (EC 4.1.1.83), encoded by EGBHEG_23585 or EGBHEG_26235. MetaNetX MNXR110984.